A KEGG organism pathway
Organism: Marinobacter salinisoli (Prokaryotes > Bacteria > other Gammaproteobacteria > Marinobacter) (part 2 of 2)
Derived from the reference map by orthology, which does not show that the pathway is active here.

Further reactions:
Acetyl-CoA <=> Malonyl-CoA. ATP + Acetyl-CoA + HCO3- <=> ADP + Orthophosphate + Malonyl-CoA (R00742, EC 6.4.1.2). Catalysed by acetyl-CoA carboxylase, biotin carboxylase subunit: accC (LPB19_01720); acetyl-CoA carboxylase carboxyl transferase subunit alpha: accA (LPB19_13820); acetyl-CoA carboxylase carboxyl transferase subunit beta: LPB19_11150; acetyl-CoA carboxylase biotin carboxyl carrier protein: LPB19_01715.
Acetate <=> Acetyl-CoA. ATP + Acetate + CoA <=> AMP + Diphosphate + Acetyl-CoA (R00235, EC 6.2.1.1). Catalysed by acetyl-CoA synthetase: acs (LPB19_08135).
Propanoyl-CoA + Acetyl-CoA <=> 2-Methylacetoacetyl-CoA. Propanoyl-CoA + Acetyl-CoA <=> CoA + 2-Methylacetoacetyl-CoA (R00927, EC 2.3.1.16). Catalysed by acetyl-CoA acyltransferase: fadA.
Malonyl-CoA <=> Dodecanoyl-[acyl-carrier protein]. Malonyl-CoA + Acetyl-CoA <=> Dodecanoyl-[acyl-carrier protein] (R11671). Catalysed by 3-oxoacyl-[acyl-carrier protein] reductase: fabG (LPB19_09650), LPB19_11650, LPB19_14795, LPB19_14885; enoyl-[acyl-carrier protein] reductase I: LPB19_11210; [acyl-carrier-protein] S-malonyltransferase: fabD.
L-Aspartate <=> Oxaloacetate. L-Aspartate + 2-Oxoglutarate <=> Oxaloacetate + L-Glutamate (R00355, EC 2.6.1.1). Catalysed by aspartate aminotransferase: LPB19_01960, LPB19_13305.
Oxaloacetate <=> Phosphoenolpyruvate. ATP + Oxaloacetate <=> ADP + Phosphoenolpyruvate + CO2 (R00341, EC 4.1.1.49). Catalysed by phosphoenolpyruvate carboxykinase (ATP): LPB19_02945.
Pyruvate <=> Phosphoenolpyruvate. ATP + Pyruvate + H2O <=> AMP + Phosphoenolpyruvate + Orthophosphate (R00199, EC 2.7.9.2). Catalysed by pyruvate, water dikinase: ppsA (LPB19_09570).
Pyruvate <=> Phosphoenolpyruvate. ATP + Pyruvate <=> ADP + Phosphoenolpyruvate (R00200, EC 2.7.1.40). Catalysed by pyruvate kinase: pyk (LPB19_09955).
Pyruvate <=> Acetyl-CoA. Pyruvate + CoA + NAD+ <=> Acetyl-CoA + CO2 + NADH + H+ (R00209, EC 1.2.1.104). Catalysed by pyruvate dehydrogenase E1 component: aceE (LPB19_00960); dihydrolipoyl dehydrogenase: LPB19_01895, lpdA; pyruvate dehydrogenase E2 component (dihydrolipoyllysine-residue acetyltransferase): aceF (LPB19_00955), LPB19_07640.
4-Coumarate <=> 4-Hydroxystyrene. 4-Coumarate <=> 4-Hydroxystyrene + CO2 (R02952, EC 4.1.1.102). Catalysed by flavin prenyltransferase: LPB19_07505.
Sinapyl alcohol <=> Syringyl lignin (R03919, EC 1.11.1.21). Catalysed by catalase-peroxidase: katG (LPB19_05160).
L-Tyrosine <=> 3-(4-Hydroxyphenyl)pyruvate. L-Tyrosine + 2-Oxoglutarate <=> 3-(4-Hydroxyphenyl)pyruvate + L-Glutamate (R00734, EC 2.6.1.1, 2.6.1.9). Catalysed by aspartate aminotransferase: LPB19_01960, LPB19_13305; histidinol-phosphate aminotransferase: hisC, LPB19_13350, LPB19_15260.
Coniferyl alcohol <=> Guaiacyl lignin (R02596, EC 1.11.1.21). Catalysed by catalase-peroxidase: katG.
4-Coumaryl alcohol <=> p-Hydroxyphenyl lignin (R04007, EC 1.11.1.21). Catalysed by catalase-peroxidase: katG.
Dimethylallyl diphosphate <=> tRNA containing 6-isopentenyladenosine. Dimethylallyl diphosphate + tRNA adenine <=> Diphosphate + tRNA containing 6-isopentenyladenosine (R01122, EC 2.5.1.75). Catalysed by tRNA dimethylallyltransferase: miaA (LPB19_15605).
Dimethylallyl diphosphate <=> 1-Hydroxy-2-methyl-2-butenyl 4-diphosphate. Dimethylallyl diphosphate + 2 Oxidized ferredoxin + H2O <=> 1-Hydroxy-2-methyl-2-butenyl 4-diphosphate + 2 Reduced ferredoxin + 2 H+ (R08210, EC 1.17.7.4). Catalysed by 4-hydroxy-3-methylbut-2-en-1-yl diphosphate reductase: ispH.
Menaquinone <=> Menaquinol. Menaquinone + H+ + NADH <=> Menaquinol + NAD+ (R02964, EC 1.6.5.2). Catalysed by NAD(P)H dehydrogenase (quinone): wrbA (LPB19_13840).
Phylloquinol <=> Phylloquinone. Phylloquinone + NADH + H+ <=> Phylloquinol + NAD+ (R03816, EC 1.6.5.2). Catalysed by NAD(P)H dehydrogenase (quinone): wrbA.
L-Valine <=> 3-Methyl-2-oxobutanoic acid. L-Valine + Pyruvate <=> 3-Methyl-2-oxobutanoic acid + L-Alanine (R01215, EC 2.6.1.66). Catalysed by valine--pyruvate aminotransferase: LPB19_13690; alanine-synthesizing transaminase: LPB19_10215.
L-Valine <=> 3-Methyl-2-oxobutanoic acid. L-Valine + H2O + NAD+ <=> 3-Methyl-2-oxobutanoic acid + Ammonia + NADH + H+ (R01434, EC 1.4.1.9). Catalysed by leucine dehydrogenase: LPB19_16235.
L-Isoleucine <=> (S)-3-Methyl-2-oxopentanoic acid. L-Isoleucine + NAD+ + H2O <=> (S)-3-Methyl-2-oxopentanoic acid + Ammonia + NADH + H+ (R02196, EC 1.4.1.9). Catalysed by leucine dehydrogenase: LPB19_16235.
2-Oxoglutarate <=> Succinyl-CoA. 2-Oxoglutarate + CoA + NAD+ <=> Succinyl-CoA + CO2 + NADH + H+ (R08549, EC 1.2.1.105). Catalysed by 2-oxoglutarate dehydrogenase E1 component: LPB19_12735; dihydrolipoyl dehydrogenase: LPB19_01895, lpdA; 2-oxoglutarate dehydrogenase E2 component (dihydrolipoamide succinyltransferase): odhB (LPB19_12730).
L-Glutamate <=> 2-Oxoglutarate. 2 L-Glutamate + NADP+ <=> L-Glutamine + 2-Oxoglutarate + NADPH + H+ (R00114, EC 1.4.1.13). Catalysed by glutamate synthase (NADPH) large chain: gltB (LPB19_06815); glutamate synthase (NADPH) small chain: LPB19_06820.
L-Glutamate <=> L-Glutamyl 5-phosphate. ATP + L-Glutamate <=> ADP + L-Glutamyl 5-phosphate (R00239, EC 2.7.2.11). Catalysed by glutamate 5-kinase: LPB19_06930.
L-Glutamate <=> N-Acetyl-L-glutamate. Acetyl-CoA + L-Glutamate <=> CoA + N-Acetyl-L-glutamate (R00259, EC 2.3.1.1). Catalysed by glutamate N-acetyltransferase / amino-acid N-acetyltransferase: argJ (LPB19_07290); amino-acid N-acetyltransferase: argA (LPB19_02155).
N-Acetyl-L-glutamate <=> N-Acetyl-L-glutamate 5-phosphate. ATP + N-Acetyl-L-glutamate <=> ADP + N-Acetyl-L-glutamate 5-phosphate (R02649, EC 2.7.2.8). Catalysed by acetylglutamate kinase: argB (LPB19_02170).
L-Glutamate + L-Aspartate 4-semialdehyde <=> 2-Oxoglutarate + L-2,4-Diaminobutanoate (R06977, EC 2.6.1.76). Catalysed by diaminobutyrate-2-oxoglutarate transaminase: ectB (LPB19_04560).
Uroporphyrinogen I <=> Coproporphyrinogen I. Uroporphyrinogen I <=> Coproporphyrinogen I + 4 CO2 (R04972, EC 4.1.1.37). Catalysed by uroporphyrinogen decarboxylase: hemE.
Heme <=> Heme O. Heme + H2O + trans,trans-Farnesyl diphosphate <=> Heme O + Diphosphate (R07411, EC 2.5.1.141). Catalysed by heme o synthase: LPB19_04195.
Heme O <=> Heme A. Heme O + H2O + 2 Acceptor <=> Heme A + 2 Reduced acceptor (R07412, EC 1.17.99.9). Catalysed by heme a synthase: LPB19_04190.
3-Phospho-D-glycerate <=> 3-Phospho-D-glyceroyl phosphate. ATP + 3-Phospho-D-glycerate <=> ADP + 3-Phospho-D-glyceroyl phosphate (R01512, EC 2.7.2.3). Catalysed by phosphoglycerate kinase: LPB19_00170.
3-Phospho-D-glycerate <=> 3-Phosphonooxypyruvate. 3-Phospho-D-glycerate + NAD+ <=> 3-Phosphonooxypyruvate + NADH + H+ (R01513, EC 1.1.1.95). Catalysed by D-3-phosphoglycerate dehydrogenase / 2-oxoglutarate reductase: serA (LPB19_15845).
L-Serine <=> Pyruvate. L-Serine <=> Pyruvate + Ammonia (R00220, EC 4.3.1.17, 4.3.1.19). Catalysed by L-serine dehydratase: LPB19_12030; threonine dehydratase: ilvA (LPB19_01675).
L-Serine <=> O-Phospho-L-serine. O-Phospho-L-serine + H2O <=> L-Serine + Orthophosphate (R00582, EC 3.1.3.3). Catalysed by phosphoserine phosphatase: serB (LPB19_15685); phosphoserine / homoserine phosphotransferase: thrH.
O-Phospho-L-serine <=> 3-Phosphonooxypyruvate. O-Phospho-L-serine + 2-Oxoglutarate <=> 3-Phosphonooxypyruvate + L-Glutamate (R04173, EC 2.6.1.52). Catalysed by phosphoserine aminotransferase: serC (LPB19_13360).
L-Cystathionine <=> L-Homocysteine. L-Cystathionine + H2O <=> L-Homocysteine + Ammonia + Pyruvate (R01286, EC 4.4.1.13). Catalysed by cysteine-S-conjugate beta-lyase: LPB19_03235.
L-Homocysteine <=> L-Methionine. 5-Methyltetrahydrofolate + L-Homocysteine <=> Tetrahydrofolate + L-Methionine (R00946, EC 2.1.1.13). Catalysed by 5-methyltetrahydrofolate--homocysteine methyltransferase: metH (LPB19_11300).
2-(2'-Methylthio)ethylmalic acid <=> 3-(2'-Methylthio)ethylmalic acid (R08620, EC 4.2.1.170). Catalysed by 3-isopropylmalate/(R)-2-methylmalate dehydratase large subunit: leuC.
2-Oxo-5-methylthiopentanoic acid <=> Homomethionine. 2-Oxo-5-methylthiopentanoic acid + L-Amino acid <=> Homomethionine + 2-Oxo acid (R08622, EC 2.6.1.-). Catalysed by branched-chain amino acid aminotransferase: LPB19_06585.
2-Phospho-D-glycerate <=> Phosphoenolpyruvate. 2-Phospho-D-glycerate <=> Phosphoenolpyruvate + H2O (R00658, EC 4.2.1.11). Catalysed by enolase 1/2/3: eno (LPB19_13800).
2-Phospho-D-glycerate <=> 3-Phospho-D-glycerate (R01518, EC 5.4.2.12). Catalysed by 2,3-bisphosphoglycerate-independent phosphoglycerate mutase: LPB19_00540.
Ammonia <=> L-Glutamine. L-Glutamine + H2O <=> L-Glutamate + Ammonia (R00256, EC 6.3.5.5). Catalysed by carbamoyl-phosphate synthase large subunit: carB; carbamoyl-phosphate synthase small subunit: carA.
L-Proline <=> (S)-1-Pyrroline-5-carboxylate. L-Proline + NAD+ <=> (S)-1-Pyrroline-5-carboxylate + NADH + H+ (R01248, EC 1.5.1.2). Catalysed by pyrroline-5-carboxylate reductase: LPB19_05800.
L-Proline <=> (S)-1-Pyrroline-5-carboxylate. L-Proline + NADP+ <=> (S)-1-Pyrroline-5-carboxylate + NADPH + H+ (R01251, EC 1.5.1.2). Catalysed by pyrroline-5-carboxylate reductase: LPB19_05800.
L-Proline <=> (S)-1-Pyrroline-5-carboxylate. L-Proline + Quinone <=> (S)-1-Pyrroline-5-carboxylate + Hydroquinone (R01253, EC 1.5.5.2). Catalysed by RHH-type transcriptional regulator, proline utilization regulon repressor / proline dehydrogenase / delta 1-pyrroline-5-carboxylate dehydrogenase: putA (LPB19_16500).
ATP + Glycerol <=> ADP + sn-Glycerol 3-phosphate (R00847, EC 2.7.1.30). Catalysed by glycerol kinase: glpK (LPB19_07835).
Links Triacylglycerol and 1,2-Diacyl-sn-glycerol. Triacylglycerol + H2O <=> 1,2-Diacyl-sn-glycerol + Fatty acid (R02250, EC 3.1.1.3). Catalysed by triacylglycerol lipase: LPB19_01935, LPB19_14215; TAG lipase / steryl ester hydrolase / phospholipase A2 / LPA acyltransferase: LPB19_10980.
CDP-diacylglycerol <=> Phosphatidylserine. CDP-diacylglycerol + L-Serine <=> CMP + Phosphatidylserine (R01800, EC 2.7.8.8). Catalysed by CDP-diacylglycerol---serine O-phosphatidyltransferase: pssA (LPB19_07065).
Phosphatidylserine <=> Phosphatidylethanolamine. Phosphatidylserine <=> Phosphatidylethanolamine + CO2 (R02055, EC 4.1.1.65). Catalysed by phosphatidylserine decarboxylase: psd (LPB19_15655).
Phosphatidate <=> CDP-diacylglycerol. CTP + Phosphatidate <=> Diphosphate + CDP-diacylglycerol (R01799, EC 2.7.7.41). Catalysed by phosphatidate cytidylyltransferase: LPB19_09400.
Phosphatidate <=> 1-Acyl-sn-glycerol 3-phosphate. Phosphatidate + CoA <=> 1-Acyl-sn-glycerol 3-phosphate + Acyl-CoA (R02241, EC 2.3.1.51). Catalysed by 1-acyl-sn-glycerol-3-phosphate acyltransferase: LPB19_01465, LPB19_02410, LPB19_02690; TAG lipase / steryl ester hydrolase / phospholipase A2 / LPA acyltransferase: LPB19_10980.
Links Triacylglycerol and 1,2-Diacyl-sn-glycerol. Triacylglycerol + CoA <=> 1,2-Diacyl-sn-glycerol + Acyl-CoA (R02251, EC 2.3.1.20). Catalysed by wax synthase / diacylglycerol O-acyltransferase: LPB19_00305, LPB19_01185, LPB19_01540, LPB19_04660, LPB19_06895.
Phosphatidylcholine <=> (9Z,12Z,15Z)-Octadecatrienoic acid. Phosphatidylcholine + H2O <=> 1-Acyl-sn-glycero-3-phosphocholine + (9Z,12Z,15Z)-Octadecatrienoic acid (R07859, EC 3.1.1.4). Catalysed by phospholipase A1/A2: LPB19_05415; TAG lipase / steryl ester hydrolase / phospholipase A2 / LPA acyltransferase: LPB19_10980.
Phosphatidylcholine <=> (9Z,12Z,15Z)-Octadecatrienoic acid. Phosphatidylcholine + H2O <=> 2-Acyl-sn-glycero-3-phosphocholine + (9Z,12Z,15Z)-Octadecatrienoic acid (R07860, EC 3.1.1.32). Catalysed by phospholipase A1/A2: LPB19_05415.
ADP <=> ATP. ATP + NDP <=> ADP + Nucleoside triphosphate (R00331, EC 2.7.4.6). Catalysed by nucleoside-diphosphate kinase: ndk (LPB19_12935).
L-Glutamate 5-semialdehyde <=> L-Glutamyl 5-phosphate. L-Glutamate 5-semialdehyde + Orthophosphate + NADP+ <=> L-Glutamyl 5-phosphate + NADPH + H+ (R03313, EC 1.2.1.41). Catalysed by glutamate-5-semialdehyde dehydrogenase: LPB19_07415.
N-Acetyl-L-glutamate 5-semialdehyde <=> N-Acetyl-L-glutamate 5-phosphate. N-Acetyl-L-glutamate 5-semialdehyde + Orthophosphate + NADP+ <=> N-Acetyl-L-glutamate 5-phosphate + NADPH + H+ (R03443, EC 1.2.1.38). Catalysed by N-acetyl-gamma-glutamyl-phosphate reductase: LPB19_06105.
S-Adenosylmethioninamine + Putrescine <=> Spermidine. S-Adenosylmethioninamine + Putrescine <=> 5'-Methylthioadenosine + Spermidine (R01920, EC 2.5.1.16). Catalysed by spermidine synthase: speE (LPB19_05725).
sn-Glycerol 3-phosphate <=> Glycerone phosphate. sn-Glycerol 3-phosphate + NAD+ <=> Glycerone phosphate + NADH + H+ (R00842, EC 1.1.1.94). Catalysed by glycerol-3-phosphate dehydrogenase (NAD(P)+): LPB19_11530.
sn-Glycerol 3-phosphate <=> Glycerone phosphate. sn-Glycerol 3-phosphate + NADP+ <=> Glycerone phosphate + NADPH + H+ (R00844, EC 1.1.1.94). Catalysed by glycerol-3-phosphate dehydrogenase (NAD(P)+): LPB19_11530.
sn-Glycerol 3-phosphate <=> Glycerone phosphate. sn-Glycerol 3-phosphate + FAD <=> Glycerone phosphate + FADH2 (R00848, EC 1.1.5.3). Catalysed by glycerol-3-phosphate dehydrogenase: glpD (LPB19_09985).
sn-Glycerol 3-phosphate <=> 1-Acyl-sn-glycerol 3-phosphate. sn-Glycerol 3-phosphate + Acyl-CoA <=> 1-Acyl-sn-glycerol 3-phosphate + CoA (R00851, EC 2.3.1.15). Catalysed by glycerol-3-phosphate O-acyltransferase: plsB (LPB19_08090).
sn-Glycerol 3-phosphate <=> 1-Acyl-sn-glycerol 3-phosphate. Acyl phosphate + sn-Glycerol 3-phosphate <=> 1-Acyl-sn-glycerol 3-phosphate + Orthophosphate (R12241, EC 2.3.1.275). Catalysed by acyl phosphate:glycerol-3-phosphate acyltransferase: plsY (LPB19_05965).
D-Ribulose 5-phosphate <=> D-Xylulose 5-phosphate (R01529, EC 5.1.3.1). Catalysed by ribulose-phosphate 3-epimerase: rpe (LPB19_02030).
2-Polyprenyl-6-methoxyphenol <=> 2-Polyprenyl-6-methoxy-1,4-benzoquinone. 2-Polyprenyl-6-methoxyphenol + Oxygen <=> 2-Polyprenyl-6-methoxy-1,4-benzoquinone + H2O (R08773, EC 1.14.13.-). Catalysed by 2-octaprenyl-6-methoxyphenol hydroxylase: ubiH.
2-Polyprenyl-6-methoxy-1,4-benzoquinone <=> 2-Polyprenyl-3-methyl-6-methoxy-1,4-benzoquinone. 2-Polyprenyl-6-methoxy-1,4-benzoquinone + S-Adenosyl-L-methionine <=> 2-Polyprenyl-3-methyl-6-methoxy-1,4-benzoquinone + S-Adenosyl-L-homocysteine (R08774). Catalysed by demethylmenaquinone methyltransferase / 2-methoxy-6-polyprenyl-1,4-benzoquinol methylase: ubiE.
2-Polyprenyl-3-methyl-6-methoxy-1,4-benzoquinone <=> 2-Polyprenyl-3-methyl-5-hydroxy-6-methoxy-1,4-benzoquinone. 2-Polyprenyl-3-methyl-6-methoxy-1,4-benzoquinone + Reduced acceptor + Oxygen <=> 2-Polyprenyl-3-methyl-5-hydroxy-6-methoxy-1,4-benzoquinone + Acceptor + H2O (R08775, EC 1.14.13.-). Catalysed by 3-demethoxyubiquinol 3-hydroxylase: LPB19_02465.
D-Fructose 6-phosphate <=> D-Fructose 1,6-bisphosphate. ATP + D-Fructose 6-phosphate <=> ADP + D-Fructose 1,6-bisphosphate (R00756, EC 2.7.1.11). Catalysed by ATP-dependent phosphofructokinase / diphosphate-dependent phosphofructokinase: LPB19_07495.
D-Fructose 1,6-bisphosphate <=> Glycerone phosphate + D-Glyceraldehyde 3-phosphate (R01068, EC 4.1.2.13). Catalysed by fructose-bisphosphate aldolase, class I: LPB19_13175; fructose-bisphosphate aldolase, class II: LPB19_00165.
D-Glyceraldehyde 3-phosphate <=> Glycerone phosphate (R01015, EC 5.3.1.1). Catalysed by triosephosphate isomerase (TIM): LPB19_01085.
D-Glyceraldehyde 3-phosphate <=> 3-Phospho-D-glyceroyl phosphate. D-Glyceraldehyde 3-phosphate + Orthophosphate + NAD+ <=> 3-Phospho-D-glyceroyl phosphate + NADH + H+ (R01061, EC 1.2.1.12). Catalysed by glyceraldehyde 3-phosphate dehydrogenase (phosphorylating): gap (LPB19_09960), LPB19_14355.
D-Glyceraldehyde 3-phosphate + D-Fructose 6-phosphate <=> D-Erythrose 4-phosphate + D-Xylulose 5-phosphate. D-Fructose 6-phosphate + D-Glyceraldehyde 3-phosphate <=> D-Erythrose 4-phosphate + D-Xylulose 5-phosphate (R01067, EC 2.2.1.1). Catalysed by transketolase: tkt (LPB19_00180).
D-Glyceraldehyde 3-phosphate + Sedoheptulose 7-phosphate <=> D-Xylulose 5-phosphate + D-Ribose 5-phosphate. Sedoheptulose 7-phosphate + D-Glyceraldehyde 3-phosphate <=> D-Ribose 5-phosphate + D-Xylulose 5-phosphate (R01641, EC 2.2.1.1). Catalysed by transketolase: tkt.
D-Ribose 5-phosphate <=> 5-Phospho-alpha-D-ribose 1-diphosphate. ATP + D-Ribose 5-phosphate <=> AMP + 5-Phospho-alpha-D-ribose 1-diphosphate (R01049, EC 2.7.6.1). Catalysed by ribose-phosphate pyrophosphokinase: LPB19_07665.
D-Ribose 5-phosphate <=> D-Ribulose 5-phosphate (R01056, EC 5.3.1.6). Catalysed by ribose 5-phosphate isomerase A: rpiA (LPB19_01680).
D-Glyceraldehyde 3-phosphate + Sedoheptulose 7-phosphate <=> D-Erythrose 4-phosphate + D-Fructose 6-phosphate. Sedoheptulose 7-phosphate + D-Glyceraldehyde 3-phosphate <=> D-Erythrose 4-phosphate + D-Fructose 6-phosphate (R08575, EC 2.2.1.2). Catalysed by transaldolase: tal (LPB19_14290).
D-Fructose 6-phosphate <=> D-Fructose 1,6-bisphosphate. Diphosphate + D-Fructose 6-phosphate <=> Orthophosphate + D-Fructose 1,6-bisphosphate (R00764, EC 2.7.1.90). Catalysed by ATP-dependent phosphofructokinase / diphosphate-dependent phosphofructokinase: LPB19_07495.
2-Oxoadipate <=> Glutaryl-CoA. 2-Oxoadipate + CoA + NAD+ <=> Glutaryl-CoA + CO2 + NADH + H+ (R01933, EC 1.2.1.-). Catalysed by dihydrolipoyl dehydrogenase: LPB19_01895, lpdA; 2-oxoglutarate dehydrogenase E2 component (dihydrolipoamide succinyltransferase): odhB.
Indole <=> L-Tryptophan. L-Serine + Indole <=> L-Tryptophan + H2O (R00674, EC 4.2.1.20). Catalysed by tryptophan synthase alpha chain: trpA; tryptophan synthase beta chain: trpB.
S-Adenosyl-L-methionine <=> S-Adenosylmethioninamine. S-Adenosyl-L-methionine + H+ <=> S-Adenosylmethioninamine + CO2 (R00178, EC 4.1.1.50). Catalysed by S-adenosylmethionine decarboxylase: speD (LPB19_02120).
Urea <=> Urea-1-carboxylate. ATP + Urea + HCO3- <=> ADP + Orthophosphate + Urea-1-carboxylate (R00774, EC 6.3.4.6). Catalysed by urea/guanidine carboxylase: uca (LPB19_03675).
Urea-1-carboxylate <=> CO2. Urea-1-carboxylate + H2O <=> 2 CO2 + 2 Ammonia (R00005, EC 3.5.1.54). Catalysed by allophanate hydrolase: atzF (LPB19_03700).
L-Arginine <=> Agmatine. L-Arginine <=> Agmatine + CO2 (R00566, EC 4.1.1.19). Catalysed by arginine decarboxylase: speA (LPB19_05720).
Agmatine <=> Putrescine. Agmatine + H2O <=> Putrescine + Urea (R01157, EC 3.5.3.11). Catalysed by agmatinase: speB (LPB19_00835).
Prephenate <=> 3-(4-Hydroxyphenyl)pyruvate. Prephenate + NAD+ <=> 3-(4-Hydroxyphenyl)pyruvate + CO2 + NADH + H+ (R01728, EC 1.3.1.12). Catalysed by cyclohexadieny/prephenate dehydrogenase / 3-phosphoshikimate 1-carboxyvinyltransferase: LPB19_13345.
Isocitrate <=> Oxalosuccinate. Isocitrate + NADP+ <=> Oxalosuccinate + NADPH + H+ (R01899, EC 1.1.1.42). Catalysed by isocitrate dehydrogenase: LPB19_04285.
Oxalosuccinate <=> 2-Oxoglutarate. Oxalosuccinate <=> 2-Oxoglutarate + CO2 (R00268, EC 1.1.1.42). Catalysed by isocitrate dehydrogenase: LPB19_04285.
(S)-Malate <=> Oxaloacetate. (S)-Malate + Quinone <=> Oxaloacetate + Hydroquinone (R00361, EC 1.1.5.4). Catalysed by malate dehydrogenase (quinone): mqo (LPB19_01450), mqo (LPB19_05200), LPB19_12025.
(S)-Malate <=> Fumarate. (S)-Malate <=> Fumarate + H2O (R01082, EC 4.2.1.2). Catalysed by fumarate hydratase, class I: LPB19_09275; fumarate hydratase, class II: LPB19_01500.
D-Glucose 1-phosphate <=> alpha-D-Glucose 6-phosphate (R00959, EC 5.4.2.2). Catalysed by phosphomannomutase / phosphoglucomutase: LPB19_02175.
alpha-D-Glucose 6-phosphate <=> beta-D-Glucose 6-phosphate (R02739, EC 5.1.3.15, 5.3.1.9). Catalysed by glucose-6-phosphate 1-epimerase: LPB19_10845; glucose-6-phosphate isomerase: pgi (LPB19_05980).
beta-D-Glucose 6-phosphate <=> D-Glucono-1,5-lactone 6-phosphate. beta-D-Glucose 6-phosphate + NADP+ <=> D-Glucono-1,5-lactone 6-phosphate + NADPH + H+ (R02736, EC 1.1.1.363, 1.1.1.49). Catalysed by glucose-6-phosphate 1-dehydrogenase: zwf (LPB19_09940).
D-Glucono-1,5-lactone 6-phosphate <=> 6-Phospho-D-gluconate. D-Glucono-1,5-lactone 6-phosphate + H2O <=> 6-Phospho-D-gluconate (R02035, EC 3.1.1.31). Catalysed by 6-phosphogluconolactonase: pgl (LPB19_09945).
beta-D-Glucose 6-phosphate <=> D-Glucono-1,5-lactone 6-phosphate. beta-D-Glucose 6-phosphate + NAD+ <=> D-Glucono-1,5-lactone 6-phosphate + NADH + H+ (R10907, EC 1.1.1.363). Catalysed by glucose-6-phosphate 1-dehydrogenase: zwf.
alpha-D-Glucose 6-phosphate <=> beta-D-Fructose 6-phosphate (R02740, EC 5.3.1.9). Catalysed by glucose-6-phosphate isomerase: pgi.
alpha-D-Glucose 6-phosphate <=> D-Fructose 6-phosphate (R13199, EC 5.3.1.9). Catalysed by glucose-6-phosphate isomerase: pgi.
D-Glucose 1-phosphate <=> D-Glucose 6-phosphate (R08639, EC 5.4.2.2). Catalysed by phosphomannomutase / phosphoglucomutase: LPB19_02175.
D-Glucose 6-phosphate <=> D-Glucose. ATP + D-Glucose <=> ADP + D-Glucose 6-phosphate (R00299, EC 2.7.1.2). Catalysed by glucokinase: glk (LPB19_09970).
D-Glucose 6-phosphate <=> D-Fructose 6-phosphate (R00771, EC 5.3.1.9). Catalysed by glucose-6-phosphate isomerase: pgi.
1D-myo-Inositol 3-phosphate <=> myo-Inositol. 1D-myo-Inositol 3-phosphate + H2O <=> myo-Inositol + Orthophosphate (R01187, EC 3.1.3.25). Catalysed by myo-inositol-1(or 4)-monophosphatase: LPB19_01965, LPB19_12960.
L-Homoserine <=> O-Succinyl-L-homoserine. Succinyl-CoA + L-Homoserine <=> CoA + O-Succinyl-L-homoserine (R01777, EC 2.3.1.46). Catalysed by homoserine O-acetyltransferase/O-succinyltransferase: LPB19_05785.
Succinate <=> Succinyl-CoA. ATP + Succinate + CoA <=> ADP + Orthophosphate + Succinyl-CoA (R00405, EC 6.2.1.5). Catalysed by succinyl-CoA synthetase alpha subunit: sucD (LPB19_12715); succinyl-CoA synthetase beta subunit: sucC (LPB19_12720).
Succinate <=> Fumarate. Quinone + Succinate <=> Hydroquinone + Fumarate (R02164, EC 1.3.5.1). Catalysed by succinate dehydrogenase flavoprotein subunit: LPB19_12745; succinate dehydrogenase iron-sulfur subunit: LPB19_12740; succinate dehydrogenase cytochrome b subunit: sdhC (LPB19_12755); succinate dehydrogenase membrane anchor subunit: sdhD (LPB19_12750).
L-Threonine <=> Glycine. L-Threonine <=> Glycine + Acetaldehyde (R00751, EC 4.1.2.48). Catalysed by threonine aldolase: LPB19_16570, ltaE (LPB19_16785).
L-Threonine <=> 2-Oxobutanoate. L-Threonine <=> 2-Oxobutanoate + Ammonia (R00996, EC 4.3.1.19). Catalysed by threonine dehydratase: ilvA.
beta-Citronellol <=> (R)-(+)-Citronellal. beta-Citronellol + NAD+ <=> (R)-(+)-Citronellal + NADH + H+ (R10125, EC 1.1.1.-). Catalysed by citronellol/citronellal dehydrogenase: LPB19_15765; citronellol/citronellal dehydrogenase: LPB19_15790.
Fe-coproporphyrin III <=> Coproporphyrin III. Fe-coproporphyrin III + 2 H+ <=> Coproporphyrin III + Fe2+ (R11329, EC 4.99.1.9). Catalysed by protoporphyrin/coproporphyrin ferrochelatase: LPB19_11435.
Aminofructose 6-phosphate <=> Iminoerythrose 4-phosphate. Aminofructose 6-phosphate + D-Ribose 5-phosphate <=> Iminoerythrose 4-phosphate + Sedoheptulose 7-phosphate (R06590, EC 2.2.1.1). Catalysed by transketolase: tkt.
AMP <=> ADP. ATP + AMP <=> 2 ADP (R00127, EC 2.7.4.3). Catalysed by adenylate kinase: adk (LPB19_08070).
IMP <=> Xanthosine 5'-phosphate. IMP + NAD+ + H2O <=> Xanthosine 5'-phosphate + NADH + H+ (R01130, EC 1.1.1.205). Catalysed by IMP dehydrogenase: guaB (LPB19_10430).
Xanthosine 5'-phosphate <=> Xanthine. Xanthosine 5'-phosphate + Diphosphate <=> Xanthine + 5-Phospho-alpha-D-ribose 1-diphosphate (R02142, EC 2.4.2.8). Catalysed by hypoxanthine phosphoribosyltransferase: LPB19_02335.
Xanthosine 5'-phosphate <=> Xanthosine. Xanthosine 5'-phosphate + H2O <=> Xanthosine + Orthophosphate (R02719, EC 3.1.3.5). Catalysed by 5'/3'-nucleotidase: surE (LPB19_13775).
Xanthosine <=> Xanthine. Xanthosine + Orthophosphate <=> Xanthine + alpha-D-Ribose 1-phosphate (R02297, EC 2.4.2.1). Catalysed by purine/pyrimidine-nucleoside phosphorylase: LPB19_16020.
L-Asparagine <=> L-Aspartate. L-Asparagine + H2O <=> L-Aspartate + Ammonia (R00485, EC 3.5.1.1). Catalysed by L-asparaginase: LPB19_02375.
Sulfate <=> Adenylyl sulfate. ATP + Sulfate <=> Diphosphate + Adenylyl sulfate (R00529, EC 2.7.7.4). Catalysed by sulfate adenylyltransferase subunit 1: cysN (LPB19_15435); sulfate adenylyltransferase subunit 2: cysD (LPB19_14780), cysD (LPB19_15430).
L-Asparagine <=> L-Aspartate. ATP + L-Aspartate + L-Glutamine + H2O <=> AMP + Diphosphate + L-Asparagine + L-Glutamate (R00578, EC 6.3.5.4). Catalysed by asparagine synthase (glutamine-hydrolysing): asnB (LPB19_09830).
N-Acetylornithine <=> L-Ornithine. N-Acetylornithine + H2O <=> Acetate + L-Ornithine (R00669, EC 3.5.1.16). Catalysed by acetylornithine deacetylase: argE (LPB19_02160).
Ethanol <=> Acetaldehyde. Ethanol + NADP+ <=> Acetaldehyde + NADPH + H+ (R00746, EC 1.1.1.2). Catalysed by alcohol dehydrogenase (NADP+): LPB19_08930.
Ethanol <=> Acetaldehyde. Ethanol + NAD+ <=> Acetaldehyde + NADH + H+ (R00754, EC 1.1.1.1). Catalysed by alcohol dehydrogenase: LPB19_13225; S-(hydroxymethyl)glutathione dehydrogenase / alcohol dehydrogenase: LPB19_05020.
5-Phosphoribosylamine <=> 5-Phospho-alpha-D-ribose 1-diphosphate. 5-Phosphoribosylamine + Diphosphate + L-Glutamate <=> L-Glutamine + 5-Phospho-alpha-D-ribose 1-diphosphate + H2O (R01072, EC 2.4.2.14). Catalysed by amidophosphoribosyltransferase: purF (LPB19_11170).
L-Leucine <=> 4-Methyl-2-oxopentanoate. L-Leucine + H2O + NAD+ <=> 4-Methyl-2-oxopentanoate + Ammonia + NADH + H+ (R01088, EC 1.4.1.9). Catalysed by leucine dehydrogenase: LPB19_16235.
L-Leucine <=> 4-Methyl-2-oxopentanoate. L-Leucine + 2-Oxoglutarate <=> 4-Methyl-2-oxopentanoate + L-Glutamate (R01090, EC 2.6.1.42). Catalysed by branched-chain amino acid aminotransferase: LPB19_06585.
Butanoyl-CoA <=> Crotonoyl-CoA. Butanoyl-CoA + FAD <=> FADH2 + Crotonoyl-CoA (R01175, EC 1.3.8.7). Catalysed by acyl-CoA dehydrogenase: LPB19_01685, LPB19_08190.
beta-D-Glucose <=> beta-D-Glucose 6-phosphate. ATP + beta-D-Glucose <=> ADP + beta-D-Glucose 6-phosphate (R01600, EC 2.7.1.2). Catalysed by glucokinase: glk.
alpha-D-Glucose <=> alpha-D-Glucose 6-phosphate. ATP + alpha-D-Glucose <=> ADP + alpha-D-Glucose 6-phosphate (R01786, EC 2.7.1.2). Catalysed by glucokinase: glk.
(S)-3-Hydroxybutanoyl-CoA <=> Acetoacetyl-CoA. (S)-3-Hydroxybutanoyl-CoA + NAD+ <=> Acetoacetyl-CoA + NADH + H+ (R01975, EC 1.1.1.35). Catalysed by 3-hydroxyacyl-CoA dehydrogenase / enoyl-CoA hydratase / 3-hydroxybutyryl-CoA epimerase: LPB19_14020; 3-hydroxyacyl-CoA dehydrogenase / enoyl-CoA hydratase / 3-hydroxybutyryl-CoA epimerase / enoyl-CoA isomerase: fadB (LPB19_12805).
Long-chain alcohol <=> Wax ester. Long-chain acyl-CoA + Long-chain alcohol <=> CoA + Wax ester (R13459, EC 2.3.1.75). Catalysed by wax synthase / diacylglycerol O-acyltransferase: LPB19_00305, LPB19_01185, LPB19_01540, LPB19_04660, LPB19_06895.
(S)-3-Hydroxybutanoyl-CoA <=> Crotonoyl-CoA. (S)-3-Hydroxybutanoyl-CoA <=> Crotonoyl-CoA + H2O (R03026, EC 4.2.1.17). Catalysed by 3-hydroxyacyl-CoA dehydrogenase / enoyl-CoA hydratase / 3-hydroxybutyryl-CoA epimerase: LPB19_14020; 3-hydroxyacyl-CoA dehydrogenase / enoyl-CoA hydratase / 3-hydroxybutyryl-CoA epimerase / enoyl-CoA isomerase: fadB.
(S)-2-Methylbutanoyl-CoA <=> 2-Methylbut-2-enoyl-CoA. (S)-2-Methylbutanoyl-CoA + Acceptor <=> 2-Methylbut-2-enoyl-CoA + Reduced acceptor (R03172, EC 1.3.8.7). Catalysed by acyl-CoA dehydrogenase: LPB19_01685, LPB19_08190.
Links (S)-2-Methylbutanoyl-CoA and CoA. (S)-2-Methylbutanoyl-CoA + Enzyme N6-(dihydrolipoyl)lysine <=> CoA + [Dihydrolipoyllysine-residue (2-methylpropanoyl)transferase] S-(2-methylbutanoyl)dihydrolipoyllysine (R03174, EC 2.3.1.168). Catalysed by 2-oxoisovalerate dehydrogenase E2 component (dihydrolipoyl transacylase): LPB19_08290.
5-Phosphoribosylamine <=> 5'-Phosphoribosylglycinamide. ATP + 5-Phosphoribosylamine + Glycine <=> ADP + Orthophosphate + 5'-Phosphoribosylglycinamide (R04144, EC 6.3.4.13). Catalysed by phosphoribosylamine---glycine ligase: purD (LPB19_01750).
5'-Phosphoribosylglycinamide <=> 5'-Phosphoribosyl-N-formylglycinamide. 10-Formyltetrahydrofolate + 5'-Phosphoribosylglycinamide <=> Tetrahydrofolate + 5'-Phosphoribosyl-N-formylglycinamide (R04325, EC 2.1.2.2). Catalysed by phosphoribosylglycinamide formyltransferase 1: purN (LPB19_13680).
5'-Phosphoribosyl-N-formylglycinamide <=> 2-(Formamido)-N1-(5'-phosphoribosyl)acetamidine. ATP + 5'-Phosphoribosyl-N-formylglycinamide + L-Glutamine + H2O <=> ADP + Orthophosphate + 2-(Formamido)-N1-(5'-phosphoribosyl)acetamidine + L-Glutamate (R04463, EC 6.3.5.3). Catalysed by phosphoribosylformylglycinamidine synthase: purL (LPB19_13990).
2-(Formamido)-N1-(5'-phosphoribosyl)acetamidine <=> Aminoimidazole ribotide. ATP + 2-(Formamido)-N1-(5'-phosphoribosyl)acetamidine <=> ADP + Orthophosphate + Aminoimidazole ribotide (R04208, EC 6.3.3.1). Catalysed by phosphoribosylformylglycinamidine cyclo-ligase: purM (LPB19_13675).
Aminoimidazole ribotide <=> 5-Carboxyamino-1-(5-phospho-D-ribosyl)imidazole. ATP + Aminoimidazole ribotide + HCO3- <=> ADP + Orthophosphate + 5-Carboxyamino-1-(5-phospho-D-ribosyl)imidazole (R07404, EC 6.3.4.18). Catalysed by 5-(carboxyamino)imidazole ribonucleotide synthase: LPB19_14830.
5-Carboxyamino-1-(5-phospho-D-ribosyl)imidazole <=> 1-(5-Phospho-D-ribosyl)-5-amino-4-imidazolecarboxylate (R07405, EC 5.4.99.18). Catalysed by 5-(carboxyamino)imidazole ribonucleotide mutase: purE (LPB19_14825).
1-(5-Phospho-D-ribosyl)-5-amino-4-imidazolecarboxylate <=> 1-(5'-Phosphoribosyl)-5-amino-4-(N-succinocarboxamide)-imidazole. ATP + 1-(5-Phospho-D-ribosyl)-5-amino-4-imidazolecarboxylate + L-Aspartate <=> ADP + Orthophosphate + 1-(5'-Phosphoribosyl)-5-amino-4-(N-succinocarboxamide)-imidazole (R04591, EC 6.3.2.6). Catalysed by phosphoribosylaminoimidazole-succinocarboxamide synthase: purC (LPB19_10570).
1-(5'-Phosphoribosyl)-5-amino-4-(N-succinocarboxamide)-imidazole <=> 1-(5'-Phosphoribosyl)-5-amino-4-imidazolecarboxamide. 1-(5'-Phosphoribosyl)-5-amino-4-(N-succinocarboxamide)-imidazole <=> Fumarate + 1-(5'-Phosphoribosyl)-5-amino-4-imidazolecarboxamide (R04559, EC 4.3.2.2). Catalysed by adenylosuccinate lyase: purB (LPB19_10255).
5'-Phosphoribosylglycinamide <=> 5'-Phosphoribosyl-N-formylglycinamide. Formate + ATP + 5'-Phosphoribosylglycinamide <=> ADP + Orthophosphate + 5'-Phosphoribosyl-N-formylglycinamide (R06974, EC 6.3.1.21). Catalysed by phosphoribosylglycinamide formyltransferase 2: purT (LPB19_13960).
(2S,3S)-3-Hydroxy-2-methylbutanoyl-CoA <=> 2-Methylacetoacetyl-CoA. (2S,3S)-3-Hydroxy-2-methylbutanoyl-CoA + NAD+ <=> 2-Methylacetoacetyl-CoA + NADH + H+ (R04203, EC 1.1.1.35). Catalysed by 3-hydroxyacyl-CoA dehydrogenase / enoyl-CoA hydratase / 3-hydroxybutyryl-CoA epimerase: LPB19_14020; 3-hydroxyacyl-CoA dehydrogenase / enoyl-CoA hydratase / 3-hydroxybutyryl-CoA epimerase / enoyl-CoA isomerase: fadB.
(2S,3S)-3-Hydroxy-2-methylbutanoyl-CoA <=> 2-Methylbut-2-enoyl-CoA. (2S,3S)-3-Hydroxy-2-methylbutanoyl-CoA <=> 2-Methylbut-2-enoyl-CoA + H2O (R04204, EC 4.2.1.17). Catalysed by 3-hydroxyacyl-CoA dehydrogenase / enoyl-CoA hydratase / 3-hydroxybutyryl-CoA epimerase: LPB19_14020; 3-hydroxyacyl-CoA dehydrogenase / enoyl-CoA hydratase / 3-hydroxybutyryl-CoA epimerase / enoyl-CoA isomerase: fadB.
2-Octaprenyl-6-methoxy-1,4-benzoquinone <=> 2-Octaprenyl-3-methyl-6-methoxy-1,4-benzoquinone. 2-Octaprenyl-6-methoxy-1,4-benzoquinone + S-Adenosyl-L-methionine <=> 2-Octaprenyl-3-methyl-6-methoxy-1,4-benzoquinone + S-Adenosyl-L-homocysteine (R04990). Catalysed by demethylmenaquinone methyltransferase / 2-methoxy-6-polyprenyl-1,4-benzoquinol methylase: ubiE.
2-Octaprenyl-3-methyl-5-hydroxy-6-methoxy-1,4-benzoquinone <=> Ubiquinone-8. 2-Octaprenyl-3-methyl-5-hydroxy-6-methoxy-1,4-benzoquinone + S-Adenosyl-L-methionine <=> Ubiquinone-8 + S-Adenosyl-L-homocysteine (R05614, EC 2.1.1.64). Catalysed by 2-polyprenyl-6-hydroxyphenyl methylase / 3-demethylubiquinone-9 3-methyltransferase: ubiG.
UDP-glucose <=> D-Glucose 1-phosphate. UTP + D-Glucose 1-phosphate <=> Diphosphate + UDP-glucose (R00289, EC 2.7.7.9). Catalysed by UTP--glucose-1-phosphate uridylyltransferase: galU (LPB19_10600).
(S)-3-Methyl-2-oxopentanoic acid + Enzyme N6-(lipoyl)lysine <=> [Dihydrolipoyllysine-residue (2-methylpropanoyl)transferase] S-(2-methylbutanoyl)dihydrolipoyllysine + CO2 (R04225, EC 1.2.4.4). Catalysed by 2-oxoisovalerate dehydrogenase E1 component subunit alpha: pdhA (LPB19_08280); 2-oxoisovalerate dehydrogenase E1 component subunit beta: LPB19_08285.
Enzyme N6-(dihydrolipoyl)lysine + NAD+ <=> Enzyme N6-(lipoyl)lysine + NADH + H+ (R07618, EC 1.8.1.4). Catalysed by dihydrolipoyl dehydrogenase: LPB19_01895, lpdA.

Other genes on the map:
plsX (LPB19_09640): phosphate acyltransferase PlsX [K03621; EC 2.3.1.274]
LPB19_10320: carbon-nitrogen hydrolase [K12251; EC 3.5.1.53]

The pathway described above: Biosynthesis of secondary metabolites - Marinobacter salinisoli
KEGG pathway msan01110

Modules complete in this genome:
Valine/isoleucine biosynthesis, pyruvate => valine / 2-oxobutanoate => isoleucine (M00019)
Cysteine biosynthesis, serine => cysteine (M00021)
Shikimate pathway, phosphoenolpyruvate + erythrose-4P => chorismate (M00022)
Tryptophan biosynthesis, chorismate => tryptophan (M00023)
Histidine biosynthesis, PRPP => histidine (M00026)
Ubiquinone biosynthesis, prokaryotes, chorismate (+ polyprenyl-PP) => ubiquinol (M00117)
Threonine biosynthesis, aspartate => homoserine => threonine (M00018)
Heme biosynthesis, plants and bacteria, glutamate => heme (M00121)
Leucine biosynthesis, 2-oxoisovalerate => 2-oxoisocaproate (M00432)
Siroheme biosynthesis, glutamyl-tRNA => siroheme (M00846)

Related pathways:
Glycolysis / Gluconeogenesis; Citrate cycle (TCA cycle); Pentose phosphate pathway; Ascorbate and aldarate metabolism; Ubiquinone and other terpenoid-quinone biosynthesis; Arginine biosynthesis; Purine metabolism; Alanine, aspartate and glutamate metabolism; Glycine, serine and threonine metabolism; Monobactam biosynthesis; Cysteine and methionine metabolism; Valine, leucine and isoleucine degradation; Valine, leucine and isoleucine biosynthesis; Lysine biosynthesis; Carbapenem biosynthesis; Histidine metabolism; Tryptophan metabolism; Phenylalanine, tyrosine and tryptophan biosynthesis; Novobiocin biosynthesis; Cyanoamino acid metabolism; Starch and sucrose metabolism; Streptomycin biosynthesis; Glycerophospholipid metabolism; alpha-Linolenic acid metabolism; Glyoxylate and dicarboxylate metabolism; Butanoate metabolism; Riboflavin metabolism; Pantothenate and CoA biosynthesis; Porphyrin metabolism; Terpenoid backbone biosynthesis; Biosynthesis of various plant secondary metabolites
